One subsystem of SRR9274807.asm1 (Gibbons-Lab/2021_microbiome_course_data), a genome-scale metabolic model of an organism or community that the file does not name: 4 reactions and 1 gene.
The model file names no subsystems; reactions are grouped by the subsystem or pathway that their identifiers have in BiGG, VMH, KEGG or MetaCyc, so a group may be only a fragment of its pathway.

1. Fatty acid biosynthesis (n-C14:1)
   Dodecanoyl-ACP (n-C12:0ACP) + 2 H+ + Malonyl-[acyl-carrier protein] + NADPH -> Acyl carrier protein + CO2 + H2O + NADP+ + Cis-tetradec-7-enoyl-[acyl-carrier protein] (n-C14:1)  (cytosol)
   MetaNetX MNXR99417

2. B-ketoacyl synthetase (octadecanoate), EC 2.3.1.41
   Acetyl-CoA + 23 H+ + 8 Malonyl CoA + 16 NADPH -> 8 CO2 + 9 CoA + 7 H2O + 16 NADP+ + Octadecanoate (n-C18:0)  (cytosol)
   Genes: k141_65_27
   MetaNetX MNXR100911

3. B-ketoacyl synthetase (n-C18:1)
   Acetyl-CoA + 22 H+ + 8 Malonyl CoA + 15 NADPH -> 8 CO2 + 9 CoA + 7 H2O + 15 NADP+ + Octadecenoate (n-C18:1)  (cytosol)
   Genes: k141_65_27
   MetaNetX MNXR100915

4. B-ketoacyl synthetase (n-C16:1)
   Acetyl-CoA + 19 H+ + 7 Malonyl CoA + 13 NADPH -> 7 CO2 + 8 CoA + 6 H2O + Hexadecenoate (n-C16:1) + 13 NADP+  (cytosol)
   Genes: k141_65_27
   MetaNetX MNXR100923

Subsystem: Fatty acid synthesis